One subsystem of Gut microbiome atlas model msp_0086, a genome-scale metabolic model of [Clostridium] symbiosum (metagenomic species pangenome msp_0086): 20 reactions.
The model file names no subsystems; reactions are grouped by the subsystem or pathway that their identifiers have in BiGG, VMH, KEGG or MetaCyc, so a group may be only a fragment of its pathway.

- ATP + Oxaloacetate + H+ => ADP + CO2 + Phosphoenolpyruvate in the cytosol. ATP:oxaloacetate carboxy-lyase (transphosphorylating) (EC 4.1.1.49), no gene assigned.
- ADP + Phosphoenolpyruvate => ATP + Pyruvate in the cytosol. ATP:pyruvate O2-phosphotransferase (EC 2.7.1.40), no gene assigned.
- Pyruvate + TPP + H+ => CO2 + 2-Hydroxyethyl-ThPP in the cytosol. pyruvate:thiamin diphosphate acetaldehydetransferase (EC 1.2.4.1, 2.2.1.6, 4.1.1.1), no gene assigned.
- NADH + Pyruvate + H+ => NAD + L-Lactate in the cytosol. (S)-Lactate:NAD+ oxidoreductase (EC 1.1.1.27), no gene assigned.
- CoA + Pyruvate + 2 Oxidizedferredoxin => CO2 + Acetyl-CoA + 2 H+ + 2 Reducedferredoxin in the cytosol. pyruvate:ferredoxin 2-oxidoreductase (CoA-acetylating) (EC 1.2.7.1), no gene assigned.
- Acetyl-CoA + Dihydrolipoamide <=> CoA + S-Acetyldihydrolipoamide in the cytosol. acetyl-CoA:enzyme N6-(dihydrolipoyl)lysine S-acetyltransferase (EC 2.3.1.12), no gene assigned.
- 2-Phospho-D-glycerate <=> H2O + Phosphoenolpyruvate in the cytosol. 2-Phospho-D-glycerate hydro-lyase (EC 4.2.1.11), no gene assigned.
- NAD + Ethanol <=> NADH + H+ + Acetaldehyde in the cytosol. Ethanol:NAD+ oxidoreductase (EC 1.1.1.1, 1.1.1.71), no gene assigned.
- Glucose-1-phosphate <=> D-glucose-6-phosphate in the cytosol. alpha-D-Glucose 1-phosphate 1,6-phosphomutase (EC 5.4.2.2, 5.4.2.5), no gene assigned.
- D-glucose-6-phosphate <=> beta-D-Glucose 6-phosphate in the cytosol. alpha-D-Glucose 6-phosphate ketol-isomerase (EC 5.1.3.15, 5.3.1.9), no gene assigned.
- beta-D-Glucose 6-phosphate <=> D-fructose-6-phosphate in the cytosol. beta-D-Glucose 6-phosphate ketol-isomerase (EC 5.3.1.9), no gene assigned.
- Glyceraldehyde3-phosphate <=> Glycerone-phosphate in the cytosol. D-Glyceraldehyde-3-phosphate ketol-isomerase (EC 5.3.1.1), no gene assigned.
- NAD + Phosphate + Glyceraldehyde3-phosphate <=> NADH + 1,3-Bisphospho-D-glycerate in the cytosol. D-Glyceraldehyde-3-phosphate:NAD+ oxidoreductase(phosphorylating) (EC 1.2.1.12, 1.2.1.13, 1.2.1.59), no gene assigned.
- ADP + 1,3-Bisphospho-D-glycerate => ATP + H+ + 3-Phosphoglycerate in the cytosol. ATP:3-phospho-D-glycerate 1-phosphotransferase (EC 2.7.2.3), no gene assigned.
- 2-Phospho-D-glycerate <=> 3-Phosphoglycerate in the cytosol. 2-Phospho-D-glycerate 2,3-phosphomutase (EC 5.4.2.1, 5.4.2.4), no gene assigned.
- D-Glucose <=> beta-D-Glucose in the cytosol. alpha-D-Glucose 1-epimerase (EC 5.1.3.3), no gene assigned.
- ATP + beta-D-Glucose => ADP + beta-D-Glucose 6-phosphate in the cytosol. ATP:D-glucose 6-phosphotransferase (EC 2.7.1.1, 2.7.1.2), no gene assigned.
- D-Glucose + H+ + Protein N-pros-phosphohistidine => D-glucose-6-phosphate + Protein histidine in the cytosol. Protein-N(pai)-phosphohistidine:sugar N(pai)-phosphotransferase (EC 2.7.1.69), no gene assigned.
- H+ + Salicin + Protein N-pros-phosphohistidine => Salicin-6P + Protein histidine in the cytosol. Protein-N(pai)-phosphohistidine:sugar N(pai)-phosphotransferase (EC 2.7.1.69), no gene assigned.
- H+ + Ursin + Protein N-pros-phosphohistidine => Arbutin-6P + Protein histidine in the cytosol. Protein-N(pai)-phosphohistidine:sugar N(pai)-phosphotransferase (EC 2.7.1.69), no gene assigned.

Subsystem: Glycolysis / Gluconeogenesis